Cell Envelope Biosynthesis in an organism or community that the file does not name
Subsystem of P1_H11 (Mvgnu/glyclact), a genome-scale metabolic model of an organism or community that the file does not name. It holds 53 reactions and 35 genes.
The model file names no subsystems; reactions are grouped by the subsystem or pathway that their identifiers have in BiGG, VMH, KEGG or MetaCyc, so a group may be only a fragment of its pathway.

- (R)-3-Hydroxyoctanoyl-[acyl-carrier protein] => H2O + Trans-Oct-2-enoyl-[acyl-carrier protein] in the cytosol. 3-hydroxyacyl-[acyl-carrier-protein] dehydratase (n-C8:0) (EC 2.3.1.-, 2.3.1.85, 2.3.1.86, 4.2.1.58, 4.2.1.59, 4.2.1.61), encoded by NHGGOKFI_00744 or NHGGOKFI_01200 or NHGGOKFI_03314.
- H+ + NADH + Trans-Oct-2-enoyl-[acyl-carrier protein] => NAD+ + Octanoyl-ACP (n-C8:0ACP) in the cytosol. Enoyl-[acyl-carrier-protein] reductase (NADH) (n-C8:0) (EC 2.3.1.-), encoded by NHGGOKFI_03724.
- H2O + Octanoyl-ACP (n-C8:0ACP) => Acyl carrier protein + H+ + Octanoate (n-C8:0) in the cytosol. Fatty-acyl-ACP hydrolase (EC 3.1.2.21), encoded by NHGGOKFI_02901.
- Acyl carrier protein + ATP + Tetradecenoate (n-C14:1) => AMP + Diphosphate + Cis-tetradec-7-enoyl-[acyl-carrier protein] (n-C14:1) in the cytosol. Acyl-[acyl-carrier-protein] synthetase  (n-C14:1) (EC 6.2.1.20), encoded by NHGGOKFI_00653 or (NHGGOKFI_00653 and NHGGOKFI_01753).
- H2O + Cis-tetradec-7-enoyl-[acyl-carrier protein] (n-C14:1) => Acyl carrier protein + H+ + Tetradecenoate (n-C14:1) in the cytosol. Fatty-acyl-ACP hydrolase (EC 3.1.2.14), encoded by NHGGOKFI_02901.
- Acyl carrier protein + ATP + Hexadecenoate (n-C16:1) => AMP + Cis-hexadec-9-enoyl-[acyl-carrier protein] (n-C16:1) + Diphosphate in the cytosol. Acyl-[acyl-carrier-protein] synthetase  (n-C16:1), encoded by NHGGOKFI_00653 or (NHGGOKFI_00653 and NHGGOKFI_01753).
- H2O + Cis-hexadec-9-enoyl-[acyl-carrier protein] (n-C16:1) => Acyl carrier protein + H+ + Hexadecenoate (n-C16:1) in the cytosol. Fatty-acyl-ACP hydrolase (EC 3.1.2.14), encoded by NHGGOKFI_02901.
- Acyl carrier protein + ATP + Dodecanoate (n-C12:0) => AMP + Dodecanoyl-ACP (n-C12:0ACP) + Diphosphate in the cytosol. Acyl-[acyl-carrier-protein] synthetase  (n-C12:0) (EC 6.2.1.), encoded by NHGGOKFI_00653 or (NHGGOKFI_00653 and NHGGOKFI_01753).
- Dodecanoyl-ACP (n-C12:0ACP) + H2O => Acyl carrier protein + Dodecanoate (n-C12:0) + H+ in the cytosol. Fatty-acyl-ACP hydrolase (EC 3.1.2.21), encoded by NHGGOKFI_02901.
- Acyl carrier protein + ATP + Octanoate (n-C8:0) => AMP + Octanoyl-ACP (n-C8:0ACP) + Diphosphate in the cytosol. Acyl-[acyl-carrier-protein] synthetase  (n-C8:0) (EC 6.2.1.), encoded by NHGGOKFI_00653 or (NHGGOKFI_00653 and NHGGOKFI_01753).
- H+ + NADPH + Trans-Oct-2-enoyl-[acyl-carrier protein] => NADP+ + Octanoyl-ACP (n-C8:0ACP) in the cytosol. Enoyl-[acyl-carrier-protein] reductase (NADPH) (n-C8:0) (EC 2.3.1.86), encoded by NHGGOKFI_03724.
- 2 D-Alanine + ATP <=> ADP + D-Alanyl-D-alanine + H+ + Phosphate in the cytosol. D-alanine-D-alanine ligase (reversible) (EC 6.3.2.4), encoded by NHGGOKFI_01283 or NHGGOKFI_01284 or NHGGOKFI_02927.
- D-Alanyl-D-alanine + ATP + UDP-N-acetylmuramoyl-L-alanyl-D-gamma-glutamyl-meso-2,6-diaminopimelate => ADP + H+ + Phosphate + UDP-N-acetylmuramoyl-L-alanyl-D-glutamyl-meso-2,6-diaminopimeloyl-D-alanyl-D-alanine in the cytosol. UDP-N-acetylmuramoyl-L-alanyl-D-glutamyl-meso-2,6-diaminopimeloyl-D-alanyl-D-alanine synthetase (EC 6.3.2.10), encoded by NHGGOKFI_01290.
- Undecaprenyl phosphate + UDP-N-acetylmuramoyl-L-alanyl-D-glutamyl-meso-2,6-diaminopimeloyl-D-alanyl-D-alanine => Undecaprenyl-diphospho-N-acetylmuramoyl-L-alanyl-D-glutamyl-meso-2,6-diaminopimeloyl-D-alanyl-D-alanine + UMP in the cytosol. Phospho-N-acetylmuramoyl-pentapeptide-transferase (meso-2,6-diaminopimelate) (EC 2.7.8.13), encoded by NHGGOKFI_01289.
- UDP-N-acetyl-D-glucosamine + Undecaprenyl-diphospho-N-acetylmuramoyl-L-alanyl-D-glutamyl-meso-2,6-diaminopimeloyl-D-alanyl-D-alanine => H+ + Undecaprenyl-diphospho-N-acetylmuramoyl-(N-acetylglucosamine)-L-ala-D-glu-meso-2,6-diaminopimeloyl-D-ala-D-ala + UDP in the cytosol. UDP-N-acetylglucosamine-N-acetylmuramyl-(pentapeptide)pyrophosphoryl-undecaprenol N-acetylglucosamine transferase (EC 2.4.1.227), encoded by NHGGOKFI_01286.
- Ethanolamine => Acetaldehyde + Ammonium in the cytosol. Ethanolamine ammonia-lyase (EC 4.3.1.7), no gene assigned.
- ATP [cytosol] + CoA [cytosol] + Decanoate (n-C10:0) [periplasm] + H+ [periplasm] => AMP [cytosol] + Decanoyl-CoA (n-C10:0CoA) [cytosol] + H+ [cytosol] + Diphosphate [cytosol]. Fatty-acid-CoA ligase (decanoate transport via vectoral Co-A coupling), encoded by NHGGOKFI_02160.
- Decanoyl-CoA (n-C10:0CoA) + H2O => CoA + Decanoate (n-C10:0) + H+ in the cytosol. Fatty-acid-CoA thioesterase (decanoate) (EC 3.1.2.2), encoded by NHGGOKFI_02851.
- ATP [cytosol] + CoA [cytosol] + Dodecanoate (n-C12:0) [periplasm] + H+ [periplasm] => AMP [cytosol] + Dodecanoyl-CoA (n-C12:0CoA) [cytosol] + H+ [cytosol] + Diphosphate [cytosol]. Fatty-acid-CoA ligase (dodecanoate transport via vectoral Co-A coupling), encoded by NHGGOKFI_02160.
- Dodecanoyl-CoA (n-C12:0CoA) + H2O => CoA + Dodecanoate (n-C12:0) + H+ in the cytosol. Fatty-acid-CoA thioesterase (dodecanoate) (EC 3.1.2.2), encoded by NHGGOKFI_02851.
- ATP [cytosol] + CoA [cytosol] + H+ [periplasm] + Tetradecanoate (n-C14:0) [periplasm] => AMP [cytosol] + H+ [cytosol] + Diphosphate [cytosol] + Tetradecanoyl-CoA (n-C14:0CoA) [cytosol]. Fatty-acid-CoA ligase (tetradecanoate transport via vectoral Co-A coupling), encoded by NHGGOKFI_02160.
- H2O + Tetradecanoyl-CoA (n-C14:0CoA) => CoA + H+ + Tetradecanoate (n-C14:0) in the cytosol. Fatty-acid-CoA thioesterase (tetradecanoate) (EC 3.1.2.2), encoded by NHGGOKFI_02851 or NHGGOKFI_03813.
- ATP [cytosol] + CoA [cytosol] + H+ [periplasm] + Tetradecenoate (n-C14:1) [periplasm] => AMP [cytosol] + H+ [cytosol] + Diphosphate [cytosol] + Tetradecenoyl-CoA (n-C14:1CoA) [cytosol]. Fatty-acid-CoA ligase (tetradecenoate transport via vectoral Co-A coupling), encoded by NHGGOKFI_02160.
- H2O + Tetradecenoyl-CoA (n-C14:1CoA) => CoA + H+ + Tetradecenoate (n-C14:1) in the cytosol. Fatty-acid-CoA thioesterase (tetradecenoate), encoded by NHGGOKFI_02851.
- ATP [cytosol] + CoA [cytosol] + H+ [periplasm] + Hexadecanoate (n-C16:0) [periplasm] => AMP [cytosol] + H+ [cytosol] + Palmitoyl-CoA (n-C16:0CoA) [cytosol] + Diphosphate [cytosol]. Fatty-acid-CoA ligase (hexadecanoate transport via vectoral Co-A coupling), encoded by NHGGOKFI_02160.
- H2O + Palmitoyl-CoA (n-C16:0CoA) => CoA + H+ + Hexadecanoate (n-C16:0) in the cytosol. Fatty-acid-CoA thioesterase (hexadecanoate) (EC 3.1.2.2, 3.1.2.22), encoded by NHGGOKFI_02851 or NHGGOKFI_03813.
- ATP [cytosol] + CoA [cytosol] + H+ [periplasm] + Hexadecenoate (n-C16:1) [periplasm] => AMP [cytosol] + H+ [cytosol] + Hexadecenoyl-CoA (n-C16:1CoA) [cytosol] + Diphosphate [cytosol]. Fatty-acid-CoA ligase (hexadecenoate transport via vectoral Co-A coupling), encoded by NHGGOKFI_02160.
- H2O + Hexadecenoyl-CoA (n-C16:1CoA) => CoA + H+ + Hexadecenoate (n-C16:1) in the cytosol. Fatty-acid-CoA thioesterase (hexadecenoate), encoded by NHGGOKFI_02851 or NHGGOKFI_03813.
- ATP [cytosol] + CoA [cytosol] + H+ [periplasm] + Octadecanoate (n-C18:0) [periplasm] => AMP [cytosol] + H+ [cytosol] + Diphosphate [cytosol] + Stearoyl-CoA (n-C18:0CoA) [cytosol]. Fatty-acid-CoA ligase (octadecanoate transport via vectoral Co-A coupling), encoded by NHGGOKFI_02160.
- H2O + Stearoyl-CoA (n-C18:0CoA) => CoA + H+ + Octadecanoate (n-C18:0) in the cytosol. Fatty-acid-CoA thioesterase (octadecanoate) (EC 3.1.2.2), encoded by NHGGOKFI_02851.
- ATP [cytosol] + CoA [cytosol] + H+ [periplasm] + Octadecenoate (n-C18:1) [periplasm] => AMP [cytosol] + H+ [cytosol] + Octadecenoyl-CoA (n-C18:1CoA) [cytosol] + Diphosphate [cytosol]. Fatty-acid-CoA ligase (octadecenoate transport via vectoral Co-A coupling), encoded by NHGGOKFI_02160.
- H2O + Octadecenoyl-CoA (n-C18:1CoA) => CoA + H+ + Octadecenoate (n-C18:1) in the cytosol. Fatty-acid-CoA thioesterase (octadecenoate), encoded by NHGGOKFI_02851.
- ATP [cytosol] + CoA [cytosol] + H+ [periplasm] + Hexanoate (n-C6:0) [periplasm] => AMP [cytosol] + H+ [cytosol] + Hexanoyl-CoA (n-C6:0CoA) [cytosol] + Diphosphate [cytosol]. Fatty-acid-CoA ligase (hexanoate transport via vectoral Co-A coupling), encoded by NHGGOKFI_02160.
- H2O + Hexanoyl-CoA (n-C6:0CoA) => CoA + H+ + Hexanoate (n-C6:0) in the cytosol. Fatty-acid-CoA thioesterase (hexanoate), encoded by NHGGOKFI_02851.
- ATP [cytosol] + CoA [cytosol] + H+ [periplasm] + Octanoate (n-C8:0) [periplasm] => AMP [cytosol] + H+ [cytosol] + Octanoyl-CoA (n-C8:0CoA) [cytosol] + Diphosphate [cytosol]. Fatty-acid-CoA ligase (octanoate transport via vectoral Co-A coupling), encoded by NHGGOKFI_02160.
- H2O + Octanoyl-CoA (n-C8:0CoA) => CoA + H+ + Octanoate (n-C8:0) in the cytosol. Fatty-acid-CoA thioesterase (octanoate), encoded by NHGGOKFI_02851.
- Acetyl-CoA + D-Glucosamine 1-phosphate => N-Acetyl-D-glucosamine 1-phosphate + CoA + H+ in the cytosol. Glucosamine-1-phosphate N-acetyltransferase (EC 2.3.1.157, 2.3.1.4), encoded by NHGGOKFI_03225 or NHGGOKFI_04203.
- N-Acetyl-D-glucosamine 1-phosphate + H+ + UTP => Diphosphate + UDP-N-acetyl-D-glucosamine in the cytosol. UDP-N-acetylglucosamine diphosphorylase (EC 2.7.7.23), encoded by NHGGOKFI_03225 or NHGGOKFI_04203.
- Phosphoenolpyruvate + UDP-N-acetyl-D-glucosamine => Phosphate + UDP-N-acetyl-3-O-(1-carboxyvinyl)-D-glucosamine in the cytosol. UDP-N-acetylglucosamine 1-carboxyvinyltransferase (EC 2.5.1.7), encoded by NHGGOKFI_03888.
- H+ + NADPH + UDP-N-acetyl-3-O-(1-carboxyvinyl)-D-glucosamine => NADP+ + UDP-N-acetylmuramate in the cytosol. UDP-N-acetylenolpyruvoylglucosamine reductase (EC 1.3.1.98), encoded by NHGGOKFI_03251.
- L-Alanine + ATP + UDP-N-acetylmuramate => ADP + H+ + Phosphate + UDP-N-acetylmuramoyl-L-alanine in the cytosol. UDP-N-acetylmuramoyl-L-alanine synthetase (EC 6.3.2.8), encoded by NHGGOKFI_01285.
- ATP + D-Glutamate + UDP-N-acetylmuramoyl-L-alanine => ADP + H+ + Phosphate + UDP-N-acetylmuramoyl-L-alanyl-D-glutamate in the cytosol. UDP-N-acetylmuramoyl-L-alanyl-D-glutamate synthetase (EC 6.3.2.9), encoded by NHGGOKFI_01288.
- Meso-2,6-Diaminoheptanedioate + ATP + UDP-N-acetylmuramoyl-L-alanyl-D-glutamate => ADP + H+ + Phosphate + UDP-N-acetylmuramoyl-L-alanyl-D-gamma-glutamyl-meso-2,6-diaminopimelate in the cytosol. UDP-N-acetylmuramoyl-L-alanyl-D-glutamyl-meso-2,6-diaminopimelate synthetase (EC 6.3.2.13), encoded by NHGGOKFI_01291.
- D-Glucose 1-phosphate + H+ + UTP => Diphosphate + UDPglucose in the cytosol. UTP-glucose-1-phosphate uridylyltransferase (irreversible) (EC 2.7.7.64, 2.7.7.9), encoded by NHGGOKFI_04603 or (NHGGOKFI_02467 and NHGGOKFI_04603).
- D-Fructose 6-phosphate + L-Glutamine => D-Glucosamine 6-phosphate + L-Glutamate in the cytosol. Glutamine-fructose-6-phosphate transaminase (EC 2.6.1.16), encoded by NHGGOKFI_03224.
- D-Glucosamine 1-phosphate <=> D-Glucosamine 6-phosphate in the cytosol. Phosphoglucosamine mutase (EC 5.4.2.10), encoded by NHGGOKFI_03872.
- D-Glutamate <=> L-Glutamate in the cytosol. Glutamate racemase (EC 5.1.1.3), encoded by NHGGOKFI_04323.
- H2O + 1D-myo-Inositol 1-phosphate => Myo-Inositol + Phosphate in the cytosol. Myo-inositol 1-phosphatase (EC 3.1.3.25), encoded by NHGGOKFI_03580.
- H2O + Undecaprenyl diphosphate => H+ + Phosphate + Undecaprenyl phosphate in the cytosol. Undecaprenyl-diphosphatase, encoded by NHGGOKFI_00873 or NHGGOKFI_01951 or NHGGOKFI_03736.
- Undecaprenyl phosphate [extracellular space] => Undecaprenyl phosphate [cytosol]. Undecaprenyl phosphate transport (external to cytoplasm), no gene assigned.
- GDP-D-mannose + H2O => GDP + H+ + D-Mannose in the cytosol. GDP-mannose mannosyl hydrolase, encoded by NHGGOKFI_02477.
- GDP-D-mannose + H2O => GMP + 2 H+ + D-Mannose 1-phosphate in the cytosol. GDP-mannose phyrophosphatase (EC 3.6.1.-, 3.6.1.21), encoded by NHGGOKFI_03480.
- GDP + H+ + D-Mannose 1-phosphate => GDP-D-mannose + Phosphate in the cytosol. Mannose-1-phosphate guanylyltransferase (GDP) (EC 2.7.7.22), encoded by NHGGOKFI_02475.